One subsystem of AGORA2 Bifidobacterium breve 689b, a genome-scale metabolic model of Bifidobacterium breve 689b, version 2.01: 3 reactions and 1 gene.

- 4-Aminobutanal + H2O + NAD+ -> 4-Aminobutanoate + 2 H+ + NADH in the cytosol. Aminobutyraldehyde Dehydrogenase (EC 1.2.1.-, 1.2.1.19, 1.2.1.3), encoded by B689B_RS02940.
- 4-Aminobutanal + H2O + NADP+ <-> 4-Aminobutanoate + 2 H+ + NADPH in the cytosol. 4-Aminobutyraldehyde:nad[c]+ oxidoreductase (EC 1.2.1.3), encoded by B689B_RS02940.
- beta-Aminopropion aldehyde + H2O + NAD+ -> beta-alanine + 2 H+ + NADH in the cytosol. Beta-Aminopropion Aldehyde:NAD+ Oxidoreductase, encoded by B689B_RS02940.

Subsystem: Beta-alanine metabolism